A KEGG organism pathway
Organism: Pseudorhizobium banfieldiae (Prokaryotes > Bacteria > Alphaproteobacteria > Pseudorhizobium) (part 2 of 2)
Projected from a reference pathway through KEGG orthologs, so not all of it need apply to this organism.

Further reactions
* L-Glutamate <=> 2-Oxoglutarate. L-Glutamate + NAD+ + H2O <=> 2-Oxoglutarate + Ammonia + NADH + H+ (R00243, EC 1.4.1.2). Catalysed by glutamate dehydrogenase: NT26_3803.
* 2-Oxoglutarate <=> Succinyl-CoA. 2-Oxoglutarate + CoA + NAD+ <=> Succinyl-CoA + CO2 + NADH + H+ (R08549, EC 1.2.1.105). Catalysed by 2-oxoglutarate dehydrogenase E1 component: sucA (NT26_3489); dihydrolipoyl dehydrogenase: lpD, lpdV, lpd; 2-oxoglutarate dehydrogenase E2 component (dihydrolipoamide succinyltransferase): sucB (NT26_3488).
* 4-Aminobutanoate <=> Succinate semialdehyde. 4-Aminobutanoate + Pyruvate <=> Succinate semialdehyde + L-Alanine (R10178, EC 2.6.1.96). Catalysed by 4-aminobutyrate---pyruvate transaminase: NT26_3623.
* L-Glutamate <=> L-Glutamyl-tRNA(Glu). tRNA(Glu) + L-Glutamate + ATP <=> L-Glutamyl-tRNA(Glu) + Diphosphate + AMP (R05578, EC 6.1.1.17). Catalysed by glutamyl-tRNA synthetase: gltX (NT26_2830).
* 5-Aminolevulinate <=> Porphobilinogen. 2 5-Aminolevulinate <=> Porphobilinogen + 2 H2O (R00036, EC 4.2.1.24). Catalysed by porphobilinogen synthase: hemB (NT26_1188).
* Porphobilinogen <=> Hydroxymethylbilane. 4 Porphobilinogen + H2O <=> Hydroxymethylbilane + 4 Ammonia (R00084, EC 2.5.1.61). Catalysed by hydroxymethylbilane synthase: hemC (NT26_3505).
* Hydroxymethylbilane <=> Uroporphyrinogen III. Hydroxymethylbilane <=> Uroporphyrinogen III + H2O (R03165, EC 4.2.1.75). Catalysed by uroporphyrinogen-III synthase: NT26_3506.
* Uroporphyrinogen III <=> Precorrin 2. 2 S-Adenosyl-L-methionine + Uroporphyrinogen III <=> 2 S-Adenosyl-L-homocysteine + Precorrin 2 (R03194, EC 2.1.1.107). Catalysed by uroporphyrin-III C-methyltransferase / precorrin-2 dehydrogenase / sirohydrochlorin ferrochelatase: cysG (NT26_1642), cysG (NT26_3208); uroporphyrin-III C-methyltransferase: cobA (NT26_3132).
* Precorrin 2 <=> Sirohydrochlorin. Precorrin 2 + NAD+ <=> Sirohydrochlorin + NADH + H+ (R03947, EC 1.3.1.76). Catalysed by uroporphyrin-III C-methyltransferase / precorrin-2 dehydrogenase / sirohydrochlorin ferrochelatase: cysG.
* Isocitrate <=> Glyoxylate. Isocitrate <=> Succinate + Glyoxylate (R00479, EC 4.1.3.1). Catalysed by isocitrate/methylisocitrate lyase: aceA.
* Isocitrate <=> 2-Oxoglutarate. Isocitrate + NAD+ <=> 2-Oxoglutarate + CO2 + NADH + H+ (R00709, EC 1.1.1.41). Catalysed by isocitrate dehydrogenase (NAD+): leuB (NT26_0687).
* 3-Phospho-D-glycerate <=> 3-Phosphonooxypyruvate. 3-Phospho-D-glycerate + NAD+ <=> 3-Phosphonooxypyruvate + NADH + H+ (R01513, EC 1.1.1.95). Catalysed by D-3-phosphoglycerate dehydrogenase / 2-oxoglutarate reductase: serA (NT26_2648), NT26_4110.
* Glycerone phosphate <=> Methylglyoxal. Glycerone phosphate <=> Methylglyoxal + Orthophosphate (R01016, EC 4.2.3.3). Catalysed by methylglyoxal synthase: mgsA (NT26_4085).
* D-Fructose 6-phosphate <=> D-Fructose 1,6-bisphosphate. Diphosphate + D-Fructose 6-phosphate <=> Orthophosphate + D-Fructose 1,6-bisphosphate (R00764, EC 2.7.1.90). Catalysed by diphosphate-dependent phosphofructokinase: pfp (NT26_2164).
* D-Ribose 5-phosphate <=> 5-Phospho-alpha-D-ribose 1-diphosphate. ATP + D-Ribose 5-phosphate <=> AMP + 5-Phospho-alpha-D-ribose 1-diphosphate (R01049, EC 2.7.6.1). Catalysed by ribose-phosphate pyrophosphokinase: prs (NT26_2325), NT26_3678.
* D-Lysine <=> 6-Amino-2-oxohexanoate. D-Lysine + 2-Oxo acid <=> 6-Amino-2-oxohexanoate + D-Amino acid (R02851, EC 2.6.1.21). Catalysed by D-alanine transaminase: dat (NT26_1636).
* L-Serine <=> O-Acetyl-L-serine. L-Serine + Acetyl-CoA <=> O-Acetyl-L-serine + CoA (R00586, EC 2.3.1.30). Catalysed by serine O-acetyltransferase: NT26_2047, NT26_3341.
* Hydrogen sulfide + O-Acetyl-L-serine <=> Acetate + L-Cysteine. O-Acetyl-L-serine + Hydrogen sulfide <=> L-Cysteine + Acetate (R00897, EC 2.5.1.47). Catalysed by cysteine synthase: cys (NT26_1553), NT26_4287.
* L-Serine <=> 5,10-Methylenetetrahydromethanopterin. L-Serine + 5,6,7,8-Tetrahydromethanopterin <=> 5,10-Methylenetetrahydromethanopterin + Glycine + H2O (R09099, EC 2.1.2.1). Catalysed by glycine hydroxymethyltransferase: glyA.
* 2-Phospho-D-glycerate <=> 3-Phospho-D-glycerate (R01518, EC 5.4.2.11). Catalysed by 2,3-bisphosphoglycerate-dependent phosphoglycerate mutase: gpmA (NT26_4081).
* alpha-D-Glucose 6-phosphate <=> beta-D-Fructose 6-phosphate (R02740, EC 5.3.1.9). Catalysed by glucose-6-phosphate isomerase: pgi.
* 3-Fumarylpyruvate <=> Fumarate + Pyruvate. 3-Fumarylpyruvate + H2O <=> Fumarate + Pyruvate (R01085, EC 3.7.1.20). Catalysed by fumarylpyruvate hydrolase: NT26_0697.
* 4-Hydroxybenzoate <=> Phenol. 4-Hydroxybenzoate <=> Phenol + CO2 (R01238, EC 4.1.1.61). Catalysed by flavin prenyltransferase: bsdB (NT26_3002).
* Phenol <=> Catechol. Phenol + Oxygen + NADPH + H+ <=> Catechol + NADP+ + H2O (R00815, EC 1.14.13.7). Catalysed by phenol 2-monooxygenase (NADPH): NT26_0615.
* 3,4-Dihydroxybenzoate <=> 3-Carboxy-cis,cis-muconate. 3,4-Dihydroxybenzoate + Oxygen <=> 3-Carboxy-cis,cis-muconate (R01631, EC 1.13.11.3). Catalysed by protocatechuate 3,4-dioxygenase, alpha subunit: pcaG (NT26_3746); protocatechuate 3,4-dioxygenase, beta subunit: pcaH (NT26_3747).
* Formate <=> CO2. Formate + NAD+ <=> H+ + CO2 + NADH (R00519, EC 1.17.1.9). Catalysed by formate dehydrogenase major subunit: fdsA (NT26_3470); formate dehydrogenase iron-sulfur subunit: fdsB (NT26_3471); formate dehydrogenase subunit delta: fdsD (NT26_3468); formate dehydrogenase subunit gamma: fdsG (NT26_3472).
* 4-Hydroxybenzoate <=> 3,4-Dihydroxybenzoate. 4-Hydroxybenzoate + Oxygen + NADPH + H+ <=> 3,4-Dihydroxybenzoate + NADP+ + H2O (R01298, EC 1.14.13.2). Catalysed by p-hydroxybenzoate 3-monooxygenase: phbH (NT26_3757).
* 2,3-Dihydroxytoluene <=> 2-Hydroxy-6-keto-2,4-heptadienoate. 2,3-Dihydroxytoluene + Oxygen <=> 2-Hydroxy-6-keto-2,4-heptadienoate (R04089, EC 1.13.11.2). Catalysed by catechol 2,3-dioxygenase: NT26_0822.
* Formaldehyde <=> S-(Hydroxymethyl)glutathione. Glutathione + Formaldehyde <=> S-(Hydroxymethyl)glutathione (R06982, EC 4.4.1.22). Catalysed by S-(hydroxymethyl)glutathione synthase: gfa (NT26_3258).
* S-(Hydroxymethyl)glutathione <=> S-Formylglutathione. S-(Hydroxymethyl)glutathione + NAD+ <=> S-Formylglutathione + NADH + H+ (R06983, EC 1.1.1.284). Catalysed by S-(hydroxymethyl)glutathione dehydrogenase / alcohol dehydrogenase: adhC (NT26_1727), adhC (NT26_3259).
* S-Formylglutathione <=> Formate. S-Formylglutathione + H2O <=> Formate + Glutathione (R00527, EC 3.1.2.12). Catalysed by S-formylglutathione hydrolase: fghA (NT26_1724).
* 3-Cresol <=> 2,3-Dihydroxytoluene. 3-Cresol + Oxygen + NADPH + H+ <=> 2,3-Dihydroxytoluene + NADP+ + H2O (R03566, EC 1.14.13.7). Catalysed by phenol 2-monooxygenase (NADPH): NT26_0615.
* D-Gluconic acid <=> 6-Phospho-D-gluconate. ATP + D-Gluconic acid <=> ADP + 6-Phospho-D-gluconate (R01737, EC 2.7.1.12). Catalysed by gluconokinase: NT26_0293.
* 2-Dehydro-3-deoxy-D-gluconate <=> (4S)-4,6-Dihydroxy-2,5-dioxohexanoate. 2-Dehydro-3-deoxy-D-gluconate + NAD+ <=> (4S)-4,6-Dihydroxy-2,5-dioxohexanoate + NADH + H+ (R01542, EC 1.1.1.127). Catalysed by 2-dehydro-3-deoxy-D-gluconate 5-dehydrogenase: kduD (NT26_4025).
* L-Aspartate 4-semialdehyde <=> (2S,4S)-4-Hydroxy-2,3,4,5-tetrahydrodipicolinate. L-Aspartate 4-semialdehyde + Pyruvate <=> (2S,4S)-4-Hydroxy-2,3,4,5-tetrahydrodipicolinate + H2O (R10147, EC 4.3.3.7). Catalysed by 4-hydroxy-tetrahydrodipicolinate synthase: NT26_0071, dapA (NT26_0156), dapA (NT26_0875), dapA (NT26_1059), NT26_3293.
* 5-Hydroxyectoine <=> (2S,3S)-2-Acetamido-3-hydroxy-4-aminobutyrate. 5-Hydroxyectoine + H2O <=> (2S,3S)-2-Acetamido-3-hydroxy-4-aminobutyrate (R13638, EC 3.5.4.44). Catalysed by ectoine hydrolase: NT26_3906.
* (2S,3S)-2-Acetamido-3-hydroxy-4-aminobutyrate <=> 4-Amino-L-allothreonine. (2S,3S)-2-Acetamido-3-hydroxy-4-aminobutyrate + H2O <=> 4-Amino-L-allothreonine + Acetate (R13639, EC 3.5.1.125). Catalysed by N2-acetyl-L-2,4-diaminobutanoate deacetylase: NT26_3905.
* 3-Hydroxypimeloyl-CoA <=> 3-Oxopimeloyl-CoA. 3-Hydroxypimeloyl-CoA + NAD+ <=> 3-Oxopimeloyl-CoA + NADH + H+ (R05305, EC 1.1.1.35). Catalysed by 3-hydroxyacyl-CoA dehydrogenase / enoyl-CoA hydratase / 3-hydroxybutyryl-CoA epimerase: NT26_0121; 3-hydroxyacyl-CoA dehydrogenase: NT26_0169, ehhadh.
* Xanthine <=> Urate. Xanthine + NAD+ + H2O <=> Urate + NADH + H+ (R02103, EC 1.17.1.4). Catalysed by xanthine dehydrogenase YagR molybdenum-binding subunit: NT26_0880; xanthine dehydrogenase YagS FAD-binding subunit: NT26_0881; xanthine dehydrogenase small subunit: xdhA (NT26_2461); xanthine dehydrogenase large subunit: xdhB (NT26_2462); xanthine dehydrogenase YagT iron-sulfur-binding subunit: NT26_0882.
* 5-Hydroxyisourate <=> 5-Hydroxy-2-oxo-4-ureido-2,5-dihydro-1H-imidazole-5-carboxylate. 5-Hydroxyisourate + H2O <=> 5-Hydroxy-2-oxo-4-ureido-2,5-dihydro-1H-imidazole-5-carboxylate (R06601, EC 3.5.2.17). Catalysed by 5-hydroxyisourate hydrolase: NT26_2480.
* Urea <=> HCO3- + Ammonia. Urea + 2 H2O <=> HCO3- + 2 Ammonia (R13420, EC 3.5.1.5). Catalysed by urease subunit alpha: ureC (NT26_2540); urease subunit beta: ureB (NT26_2542); urease subunit gamma: ureA (NT26_2543).
* Ammonia <=> L-Glutamine. ATP + L-Glutamate + Ammonia <=> ADP + Orthophosphate + L-Glutamine (R00253, EC 6.3.1.2). Catalysed by glutamine synthetase: glnA (NT26_0267), glnA (NT26_0296), NT26_0955, glnA (NT26_1809), NT26_2189, glnII (NT26_3725).
* (S)-Ureidoglycine <=> (S)-Ureidoglycolate. (S)-Ureidoglycine + H2O <=> (S)-Ureidoglycolate + Ammonia (R05554, EC 3.5.3.26). Catalysed by (S)-ureidoglycine aminohydrolase: NT26_2991.
* (S)-Allantoin <=> (R)(-)-Allantoin (R03925, EC 5.1.99.3). Catalysed by allantoin racemase: hyuE (NT26_3310).
* Acrylamide <=> Acrylonitrile. Acrylamide <=> Acrylonitrile + H2O (R05379, EC 4.2.1.84). Catalysed by nitrile hydratase subunit alpha: nthA (NT26_2093); nitrile hydratase subunit beta: nthB (NT26_2092).
* 3'-Phosphoadenylyl sulfate <=> Adenylyl sulfate. 3'-Phosphoadenylyl sulfate + H2O <=> Adenylyl sulfate + Orthophosphate (R00508, EC 3.1.3.7). Catalysed by 3'(2'), 5'-bisphosphate nucleotidase: cysQ (NT26_1348).
* O-Succinyl-L-homoserine + Hydrogen sulfide <=> L-Homocysteine + Succinate (R01288, EC 2.5.1.-). Catalysed by O-succinylhomoserine sulfhydrylase: metZ (NT26_0086).
* Hydrogen sulfide <=> Polysulfide. n Hydrogen sulfide + n Quinone <=> Polysulfide + n Hydroquinone (R10152, EC 1.8.5.4). Catalysed by sulfide:quinone oxidoreductase: NT26_0942.
* 3-Oxoadipate <=> 3-Oxoadipyl-CoA. Succinyl-CoA + 3-Oxoadipate <=> Succinate + 3-Oxoadipyl-CoA (R02990, EC 2.8.3.6). Catalysed by 3-oxoadipate CoA-transferase, alpha subunit: scoA (NT26_3742); 3-oxoadipate CoA-transferase, beta subunit: scoB (NT26_3741).
* Anthranilate <=> Anthraniloyl-CoA. ATP + Anthranilate + CoA <=> AMP + Diphosphate + Anthraniloyl-CoA (R00982, EC 6.2.1.32). Catalysed by 2-aminobenzoate-CoA ligase: NT26_3982.
* Anthraniloyl-CoA <=> 2-Amino-5-oxocyclohex-1-enecarbonyl-CoA. Anthraniloyl-CoA + Oxygen + 2 NADH + 2 H+ <=> 2-Amino-5-oxocyclohex-1-enecarbonyl-CoA + H2O + 2 NAD+ (R03998, EC 1.14.13.40). Catalysed by anthraniloyl-CoA monooxygenase: NT26_3993.
* Anthraniloyl-CoA <=> 2-Amino-5-oxocyclohex-1-enecarbonyl-CoA. Anthraniloyl-CoA + Oxygen + 2 NADPH + 2 H+ <=> 2-Amino-5-oxocyclohex-1-enecarbonyl-CoA + H2O + 2 NADP+ (R03999, EC 1.14.13.40). Catalysed by anthraniloyl-CoA monooxygenase: NT26_3993.
* Thiosulfate <=> Sulfite. Thiosulfate + Cyanide ion <=> Sulfite + Thiocyanate (R01931, EC 2.8.1.1). Catalysed by thiosulfate/3-mercaptopyruvate sulfurtransferase: sseA (NT26_1551).
* Parapyruvate <=> Pyruvate. Parapyruvate <=> 2 Pyruvate (R00008, EC 4.1.3.17). Catalysed by 4-hydroxy-4-methyl-2-oxoglutarate aldolase: ligK (NT26_3186).
* D-Glucose 1-phosphate <=> UDP-glucose. UTP + D-Glucose 1-phosphate <=> Diphosphate + UDP-glucose (R00289, EC 2.7.7.9). Catalysed by UTP--glucose-1-phosphate uridylyltransferase: galU (NT26_2733).
* UDP-glucose <=> UDP-glucuronate. UDP-glucose + H2O + 2 NAD+ <=> UDP-glucuronate + 2 NADH + 2 H+ (R00286, EC 1.1.1.22). Catalysed by UDPglucose 6-dehydrogenase: rkpK (NT26_0732).
* 4-Carboxy-4-hydroxy-2-oxoadipate <=> Pyruvate + Oxaloacetate. 4-Carboxy-4-hydroxy-2-oxoadipate <=> Oxaloacetate + Pyruvate (R00350, EC 4.1.3.17). Catalysed by 4-hydroxy-4-methyl-2-oxoglutarate aldolase: ligK.
* O-Phospho-L-serine <=> L-Serine. O-Phospho-L-serine + H2O <=> L-Serine + Orthophosphate (R00582, EC 3.1.3.3). Catalysed by phosphoserine phosphatase: NT26_2101.
* (R)-Lactate <=> Pyruvate. (R)-Lactate + NAD+ <=> Pyruvate + NADH + H+ (R00704, EC 1.1.1.28). Catalysed by D-lactate dehydrogenase: ddh (NT26_2454).
* Ethanol <=> Acetaldehyde. Ethanol + NAD+ <=> Acetaldehyde + NADH + H+ (R00754, EC 1.1.1.1). Catalysed by alcohol dehydrogenase: NT26_2275; S-(hydroxymethyl)glutathione dehydrogenase / alcohol dehydrogenase: adhC; alcohol dehydrogenase, propanol-preferring: NT26_2275, adhA (NT26_0385), adhA (NT26_3016).
* D-Fructose 1-phosphate <=> Glycerone phosphate. D-Fructose 1-phosphate <=> Glycerone phosphate + D-Glyceraldehyde (R02568, EC 4.1.2.13). Catalysed by fructose-bisphosphate aldolase, class I: NT26_2688; fructose-bisphosphate aldolase, class II: cbbA.
* alpha-D-Glucose <=> beta-D-Glucose (R01602, EC 5.1.3.3). Catalysed by aldose 1-epimerase: Galm (NT26_3584).
* D-Glucono-1,5-lactone <=> D-Gluconic acid. D-Glucono-1,5-lactone + H2O <=> D-Gluconic acid (R01519, EC 3.1.1.17). Catalysed by gluconolactonase: NT26_3230.
* beta-D-Glucose <=> beta-D-Glucose 6-phosphate. ATP + beta-D-Glucose <=> ADP + beta-D-Glucose 6-phosphate (R01600, EC 2.7.1.2). Catalysed by glucokinase: glk (NT26_4084).
* alpha-D-Glucose <=> alpha-D-Glucose 6-phosphate. ATP + alpha-D-Glucose <=> ADP + alpha-D-Glucose 6-phosphate (R01786, EC 2.7.1.2). Catalysed by glucokinase: glk.
* D-Glucose 1-phosphate <=> alpha-D-Glucose 6-phosphate (R00959, EC 5.4.2.2). Catalysed by phosphoglucomutase: pgm (NT26_2754).
* myo-Inositol <=> 2,4,6/3,5-Pentahydroxycyclohexanone. myo-Inositol + NAD+ <=> 2,4,6/3,5-Pentahydroxycyclohexanone + NADH + H+ (R01183, EC 1.1.1.18). Catalysed by myo-inositol 2-dehydrogenase / D-chiro-inositol 1-dehydrogenase: idhA (NT26_3241).
* 2,4,6/3,5-Pentahydroxycyclohexanone <=> 3D-3,5/4-Trihydroxycyclohexane-1,2-dione. 2,4,6/3,5-Pentahydroxycyclohexanone <=> 3D-3,5/4-Trihydroxycyclohexane-1,2-dione + H2O (R02782, EC 4.2.1.44). Catalysed by inosose dehydratase: mocC (NT26_3245).
* 3D-3,5/4-Trihydroxycyclohexane-1,2-dione <=> 5-Deoxy-D-glucuronate. 3D-3,5/4-Trihydroxycyclohexane-1,2-dione + H2O <=> 5-Deoxy-D-glucuronate (R08603, EC 3.7.1.22). Catalysed by 3D-(3,5/4)-trihydroxycyclohexane-1,2-dione acylhydrolase (decyclizing): NT26_3244.
* 5-Deoxy-D-glucuronate <=> 2-Deoxy-5-keto-D-gluconic acid (R08503, EC 5.3.1.30). Catalysed by 5-deoxy-glucuronate isomerase: iolB (NT26_3246).
* 2-Deoxy-5-keto-D-gluconic acid <=> 2-Deoxy-5-keto-D-gluconic acid 6-phosphate. 2-Deoxy-5-keto-D-gluconic acid + ATP <=> 2-Deoxy-5-keto-D-gluconic acid 6-phosphate + ADP (R05661, EC 2.7.1.92). Catalysed by 5-dehydro-2-deoxygluconokinase: NT26_3243.
* Benzoyl phosphate <=> Benzoate. Benzoyl phosphate + H2O <=> Benzoate + Orthophosphate (R01421, EC 3.6.1.7). Catalysed by acylphosphatase: acyP (NT26_0867).
* D-Glucuronate <=> D-Fructuronate (R01482, EC 5.3.1.12). Catalysed by glucuronate isomerase: uxaC.
* Pyridoxamine <=> Pyridoxal. Pyridoxamine + H2O + Oxygen <=> Pyridoxal + Ammonia + Hydrogen peroxide (R01710, EC 1.4.3.5). Catalysed by pyridoxamine 5'-phosphate oxidase: pdxH (NT26_0509).
* Pyridoxine <=> Pyridoxal. Pyridoxine + Oxygen <=> Pyridoxal + Hydrogen peroxide (R01711, EC 1.4.3.5). Catalysed by pyridoxamine 5'-phosphate oxidase: pdxH.
* L-Homoserine <=> O-Phospho-L-homoserine. ATP + L-Homoserine <=> ADP + O-Phospho-L-homoserine (R01771, EC 2.7.1.39). Catalysed by homoserine kinase type II: thrB (NT26_0522).
* O-Phospho-L-homoserine <=> L-Threonine. O-Phospho-L-homoserine + H2O <=> L-Threonine + Orthophosphate (R01466, EC 4.2.3.1). Catalysed by threonine synthase: thrC (NT26_0532).
* L-Threonine <=> Glycine. L-Threonine <=> Glycine + Acetaldehyde (R00751, EC 4.1.2.48). Catalysed by threonine aldolase: ald (NT26_2739).
* L-Homoserine <=> L-Aspartate 4-semialdehyde. L-Homoserine + NAD+ <=> L-Aspartate 4-semialdehyde + NADH + H+ (R01773, EC 1.1.1.3). Catalysed by homoserine dehydrogenase: hom (NT26_2020).
* L-Homoserine <=> L-Aspartate 4-semialdehyde. L-Homoserine + NADP+ <=> L-Aspartate 4-semialdehyde + NADPH + H+ (R01775, EC 1.1.1.3). Catalysed by homoserine dehydrogenase: hom.
* L-Homoserine <=> O-Succinyl-L-homoserine. Succinyl-CoA + L-Homoserine <=> CoA + O-Succinyl-L-homoserine (R01777, EC 2.3.1.46). Catalysed by homoserine O-succinyltransferase/O-acetyltransferase: metA (NT26_3586).
* Androstenedione <=> Androsta-1,4-diene-3,17-dione. Androstenedione + Acceptor <=> Androsta-1,4-diene-3,17-dione + Reduced acceptor (R09884, EC 1.3.99.4). Catalysed by 3-oxosteroid 1-dehydrogenase: NT26_3059.
* 2,4-Diketo-3-deoxy-L-fuconate <=> (S)-Lactate. 2,4-Diketo-3-deoxy-L-fuconate + H2O <=> (S)-Lactate + Pyruvate (R10691, EC 3.7.1.26). Catalysed by 2,4-didehydro-3-deoxy-L-rhamnonate hydrolase: NT26_3844.
* D-Mannonate <=> D-Fructuronate. D-Mannonate + NAD+ <=> D-Fructuronate + NADH + H+ (R02454, EC 1.1.1.57). Catalysed by fructuronate reductase: uxuB (NT26_0135).
* epsilon-Caprolactone <=> 6-Hydroxyhexanoic acid. epsilon-Caprolactone + H2O <=> 6-Hydroxyhexanoic acid (R03751, EC 3.1.1.17). Catalysed by gluconolactonase: NT26_3230.
* N-Succinyl-LL-2,6-diaminoheptanedioate <=> LL-2,6-Diaminoheptanedioate. N-Succinyl-LL-2,6-diaminoheptanedioate + H2O <=> Succinate + LL-2,6-Diaminoheptanedioate (R02734, EC 3.5.1.18). Catalysed by succinyl-diaminopimelate desuccinylase: dapE (NT26_0045).
* LL-2,6-Diaminoheptanedioate <=> meso-2,6-Diaminoheptanedioate (R02735, EC 5.1.1.7). Catalysed by diaminopimelate epimerase: dapF (NT26_3551).
* meso-2,6-Diaminoheptanedioate <=> L-Lysine. meso-2,6-Diaminoheptanedioate <=> L-Lysine + CO2 (R00451, EC 4.1.1.20). Catalysed by diaminopimelate decarboxylase: NT26_3338, lysA (NT26_3419).
* Vanillate <=> 3,4-Dihydroxybenzoate. Vanillate + Tetrahydrofolate <=> 3,4-Dihydroxybenzoate + 5-Methyltetrahydrofolate (R10136, EC 2.1.1.341). Catalysed by vanillate/3-O-methylgallate O-demethylase: gcvT (NT26_2004).
* 2-Carboxy-2,5-dihydro-5-oxofuran-2-acetate <=> 3-Carboxy-cis,cis-muconate (R03307, EC 5.5.1.2). Catalysed by 3-carboxy-cis,cis-muconate cycloisomerase: pcaB (NT26_3745).
* 2-Carboxy-2,5-dihydro-5-oxofuran-2-acetate <=> 2-Oxo-2,3-dihydrofuran-5-acetate. 2-Carboxy-2,5-dihydro-5-oxofuran-2-acetate <=> 2-Oxo-2,3-dihydrofuran-5-acetate + CO2 (R03470, EC 4.1.1.44). Catalysed by 4-carboxymuconolactone decarboxylase: NT26_0175, conserved hypothetical protein (NT26_0602), pcaC (NT26_3748).
* 3-Hydroxy-3-(4-methylpent-3-en-1-yl)glutaryl-CoA <=> 7-Methyl-3-oxo-6-octenoyl-CoA. 3-Hydroxy-3-(4-methylpent-3-en-1-yl)glutaryl-CoA <=> 7-Methyl-3-oxo-6-octenoyl-CoA + Acetate (R08090, EC 4.1.3.4). Catalysed by hydroxymethylglutaryl-CoA lyase: hmgL (NT26_3030).
* (2E)-5-Methylhexa-2,4-dienoyl-CoA <=> 3-Hydroxy-5-methylhex-4-enoyl-CoA. (2E)-5-Methylhexa-2,4-dienoyl-CoA + H2O <=> 3-Hydroxy-5-methylhex-4-enoyl-CoA (R08093, EC 4.2.1.17). Catalysed by enoyl-CoA hydratase: fadB; 3-hydroxyacyl-CoA dehydrogenase / enoyl-CoA hydratase / 3-hydroxybutyryl-CoA epimerase: NT26_0121.
* 3-Hydroxy-5-methylhex-4-enoyl-CoA <=> 5-Methyl-3-oxo-4-hexenoyl-CoA. 3-Hydroxy-5-methylhex-4-enoyl-CoA + NAD+ <=> 5-Methyl-3-oxo-4-hexenoyl-CoA + NADH + H+ (R08094, EC 1.1.1.35). Catalysed by 3-hydroxyacyl-CoA dehydrogenase / enoyl-CoA hydratase / 3-hydroxybutyryl-CoA epimerase: NT26_0121.
* O-Phospho-L-serine <=> 3-Phosphonooxypyruvate. O-Phospho-L-serine + 2-Oxoglutarate <=> 3-Phosphonooxypyruvate + L-Glutamate (R04173, EC 2.6.1.52). Catalysed by phosphoserine aminotransferase: serC (NT26_2649).
* 2,3,4,5-Tetrahydrodipicolinate <=> (2S,4S)-4-Hydroxy-2,3,4,5-tetrahydrodipicolinate. 2,3,4,5-Tetrahydrodipicolinate + NAD+ + H2O <=> (2S,4S)-4-Hydroxy-2,3,4,5-tetrahydrodipicolinate + NADH + H+ (R04198, EC 1.17.1.8). Catalysed by 4-hydroxy-tetrahydrodipicolinate reductase: NT26_0157, dapB (NT26_4082).
* 2,3,4,5-Tetrahydrodipicolinate <=> (2S,4S)-4-Hydroxy-2,3,4,5-tetrahydrodipicolinate. 2,3,4,5-Tetrahydrodipicolinate + NADP+ + H2O <=> (2S,4S)-4-Hydroxy-2,3,4,5-tetrahydrodipicolinate + NADPH + H+ (R04199, EC 1.17.1.8). Catalysed by 4-hydroxy-tetrahydrodipicolinate reductase: NT26_0157, dapB.
* Protoanemonin <=> cis-Acetylacrylate. Protoanemonin + H2O <=> cis-Acetylacrylate (R05510, EC 3.1.1.45). Catalysed by carboxymethylenebutenolidase: NT26_0386.
* 2-Pyrone-4,6-dicarboxylate <=> (1E)-4-Oxobut-1-ene-1,2,4-tricarboxylate. 2-Pyrone-4,6-dicarboxylate + H2O <=> (1E)-4-Oxobut-1-ene-1,2,4-tricarboxylate (R04277, EC 3.1.1.57). Catalysed by 2-pyrone-4,6-dicarboxylate lactonase: NT26_0603, NT26_1310.
* 2,3,4,5-Tetrahydrodipicolinate <=> N-Succinyl-2-L-amino-6-oxoheptanedioate. Succinyl-CoA + 2,3,4,5-Tetrahydrodipicolinate + H2O <=> CoA + N-Succinyl-2-L-amino-6-oxoheptanedioate (R04365, EC 2.3.1.117). Catalysed by 2,3,4,5-tetrahydropyridine-2,6-dicarboxylate N-succinyltransferase: dapD (NT26_0046).
* N-Succinyl-LL-2,6-diaminoheptanedioate <=> N-Succinyl-2-L-amino-6-oxoheptanedioate. N-Succinyl-LL-2,6-diaminoheptanedioate + 2-Oxoglutarate <=> N-Succinyl-2-L-amino-6-oxoheptanedioate + L-Glutamate (R04475, EC 2.6.1.17). Catalysed by acetylornithine/N-succinyldiaminopimelate aminotransferase: argD (NT26_0082).
* (1E,3E)-4-Hydroxybuta-1,3-diene-1,2,4-tricarboxylate <=> (1E)-4-Oxobut-1-ene-1,2,4-tricarboxylate. (1E)-4-Oxobut-1-ene-1,2,4-tricarboxylate <=> (1E,3E)-4-Hydroxybuta-1,3-diene-1,2,4-tricarboxylate (R07839, EC 5.3.2.8). Catalysed by 4-oxalomesaconate tautomerase: NT26_0688, NT26_3187.
* cis-4-Carboxymethylenebut-2-en-4-olide <=> 2-Maleylacetate. cis-4-Carboxymethylenebut-2-en-4-olide + H2O <=> 2-Maleylacetate (R03893, EC 3.1.1.45). Catalysed by carboxymethylenebutenolidase: NT26_0386.
* 3-Sulfocatechol <=> 2-Hydroxymuconate. 3-Sulfocatechol + Oxygen + H2O <=> 2-Hydroxymuconate + Sulfite (R07795, EC 1.13.11.2). Catalysed by catechol 2,3-dioxygenase: NT26_0822.
* Chloroacetaldehyde <=> Chloroacetic acid. Chloroacetaldehyde + NAD+ + H2O <=> Chloroacetic acid + NADH + H+ (R05286, EC 1.2.1.3). Catalysed by aldehyde dehydrogenase (NAD+): alkH, betB, NT26_2571.
* Chloroacetic acid <=> Glycolate. Chloroacetic acid + H2O <=> Glycolate + Hydrochloric acid (R05287, EC 3.8.1.3). Catalysed by haloacetate dehalogenase: NT26_0709.
* trans-3-Chloro-2-propene-1-ol <=> trans-3-Chloroallyl aldehyde. trans-3-Chloro-2-propene-1-ol + NAD+ <=> trans-3-Chloroallyl aldehyde + NADH + H+ (R05233, EC 1.1.1.1). Catalysed by alcohol dehydrogenase: NT26_2275; S-(hydroxymethyl)glutathione dehydrogenase / alcohol dehydrogenase: adhC; alcohol dehydrogenase, propanol-preferring: NT26_2275, adhA.
* trans-3-Chloroallyl aldehyde <=> trans-3-Chloroacrylic acid. trans-3-Chloroallyl aldehyde + H2O <=> trans-3-Chloroacrylic acid + 2 H+ (R05237, EC 1.2.1.3). Catalysed by aldehyde dehydrogenase (NAD+): alkH, betB, NT26_2571.
* cis-3-Chloro-2-propene-1-ol <=> cis-3-Chloroallyl aldehyde. cis-3-Chloro-2-propene-1-ol + NAD+ <=> cis-3-Chloroallyl aldehyde + NADH + H+ (R05234, EC 1.1.1.1). Catalysed by alcohol dehydrogenase: NT26_2275; S-(hydroxymethyl)glutathione dehydrogenase / alcohol dehydrogenase: adhC; alcohol dehydrogenase, propanol-preferring: NT26_2275, adhA.
* cis-3-Chloroallyl aldehyde <=> cis-3-Chloroacrylic acid. cis-3-Chloroallyl aldehyde + H2O <=> cis-3-Chloroacrylic acid + 2 H+ (R05238, EC 1.2.1.3). Catalysed by aldehyde dehydrogenase (NAD+): alkH, betB, NT26_2571.
* 4-Hydroxyphthalate <=> 3-Hydroxybenzoate. 4-Hydroxyphthalate <=> 3-Hydroxybenzoate + CO2 (R05375, EC 4.1.1.55). Catalysed by 4,5-dihydroxyphthalate decarboxylase: phtD.
* 3-Vinylcatechol <=> 2-Hydroxy-6-oxoocta-2,4,7-trienoate. 3-Vinylcatechol + Oxygen <=> 2-Hydroxy-6-oxoocta-2,4,7-trienoate (R05404, EC 1.13.11.2). Catalysed by catechol 2,3-dioxygenase: NT26_0822.
* Phenylpropanoate <=> cis-3-(Carboxy-ethyl)-3,5-cyclo-hexadiene-1,2-diol. Phenylpropanoate + Oxygen + NADH + H+ <=> cis-3-(Carboxy-ethyl)-3,5-cyclo-hexadiene-1,2-diol + NAD+ (R06782, EC 1.14.12.19). Catalysed by 3-phenylpropionate/trans-cinnamate dioxygenase ferredoxin reductase component: thcD.
* 4-Chlorocatechol <=> 5-Chloro-2-hydroxymuconic semialdehyde. 4-Chlorocatechol + Oxygen <=> 5-Chloro-2-hydroxymuconic semialdehyde (R05406, EC 1.13.11.2). Catalysed by catechol 2,3-dioxygenase: NT26_0822.
* cis-2-Chloro-4-carboxymethylenebut-2-en-1,4-olide <=> 2-Chloromaleylacetate. cis-2-Chloro-4-carboxymethylenebut-2-en-1,4-olide + H2O <=> 2-Chloromaleylacetate (R05511, EC 3.1.1.45). Catalysed by carboxymethylenebutenolidase: NT26_0386.
* trans-4-Carboxymethylenebut-2-en-4-olide <=> 2-Maleylacetate. trans-4-Carboxymethylenebut-2-en-4-olide + H2O <=> 2-Maleylacetate (R06838, EC 3.1.1.45). Catalysed by carboxymethylenebutenolidase: NT26_0386.
* D-Mannonate <=> 2-Dehydro-3-deoxy-D-gluconate. D-Mannonate <=> 2-Dehydro-3-deoxy-D-gluconate + H2O (R05606, EC 4.2.1.8). Catalysed by mannonate dehydratase: uxuA (NT26_0134), uxuA (NT26_3057).
* Ferulate <=> Feruloyl-CoA. Ferulate + CoA + ATP <=> Feruloyl-CoA + Products of ATP breakdown (R05744, EC 6.2.1.34). Catalysed by trans-feruloyl-CoA synthase: NT26_3191.
* 2,5-Dichloro-carboxymethylenebut-2-en-4-olide <=> 2,5-Dichloro-4-oxohex-2-enedioate. 2,5-Dichloro-carboxymethylenebut-2-en-4-olide + H2O <=> 2,5-Dichloro-4-oxohex-2-enedioate (R06835, EC 3.1.1.45). Catalysed by carboxymethylenebutenolidase: NT26_0386.
* 1-Hydroxymethylnaphthalene <=> 1-Naphthaldehyde. 1-Hydroxymethylnaphthalene + NAD+ <=> 1-Naphthaldehyde + NADH + H+ (R06917, EC 1.1.1.1). Catalysed by alcohol dehydrogenase: NT26_2275; S-(hydroxymethyl)glutathione dehydrogenase / alcohol dehydrogenase: adhC; alcohol dehydrogenase, propanol-preferring: NT26_2275, adhA.
* (2-Naphthyl)methanol <=> 2-Naphthaldehyde. (2-Naphthyl)methanol + NAD+ <=> 2-Naphthaldehyde + NADH + H+ (R06927, EC 1.1.1.1). Catalysed by alcohol dehydrogenase: NT26_2275; S-(hydroxymethyl)glutathione dehydrogenase / alcohol dehydrogenase: adhC; alcohol dehydrogenase, propanol-preferring: NT26_2275, adhA.
* Phenylacetonitrile <=> 2-Phenylacetamide. Phenylacetonitrile + H2O <=> 2-Phenylacetamide (R07854, EC 4.2.1.84). Catalysed by nitrile hydratase subunit alpha: nthA; nitrile hydratase subunit beta: nthB.
* Bromoxynil <=> 3,5-Dibromo-4-hydroxybenzamide. Bromoxynil + H2O <=> 3,5-Dibromo-4-hydroxybenzamide (R07780, EC 4.2.1.84). Catalysed by nitrile hydratase subunit alpha: nthA; nitrile hydratase subunit beta: nthB.
* Benzonitrile <=> Benzamide. Benzonitrile + H2O <=> Benzamide (R05596, EC 4.2.1.84). Catalysed by nitrile hydratase subunit alpha: nthA; nitrile hydratase subunit beta: nthB.
* Trinitrotoluene <=> 4-Hydroxylamino-2,6-dinitrotoluene. Trinitrotoluene + 2 NADPH + 2 H+ <=> 4-Hydroxylamino-2,6-dinitrotoluene + 2 NADP+ + H2O (R08014, EC 1.-.-.-). Catalysed by N-ethylmaleimide reductase: nemA (NT26_2301).
* Trinitrotoluene <=> 4-Hydroxylamino-2,6-dinitrotoluene. Trinitrotoluene + 2 NADH + 2 H+ <=> 4-Hydroxylamino-2,6-dinitrotoluene + 2 NAD+ + H2O (R08017, EC 1.-.-.-). Catalysed by N-ethylmaleimide reductase: nemA.
* Trinitrotoluene <=> 2-Hydroxylamino-4,6-dinitrotoluene. Trinitrotoluene + 2 NADH + 2 H+ <=> 2-Hydroxylamino-4,6-dinitrotoluene + 2 NAD+ + H2O (R08042, EC 1.-.-.-). Catalysed by N-ethylmaleimide reductase: nemA.
* 5-Fluoromuconolactone <=> 2-Maleylacetate. 5-Fluoromuconolactone + H2O <=> 2-Maleylacetate + Hydrofluoric acid (R08120, EC 3.1.1.45). Catalysed by carboxymethylenebutenolidase: NT26_0386.
* 4-Fluoromuconolactone <=> 2-Maleylacetate. 4-Fluoromuconolactone + H2O <=> 2-Maleylacetate + Hydrofluoric acid (R08121, EC 3.1.1.45). Catalysed by carboxymethylenebutenolidase: NT26_0386.
* L-Fuconate <=> 2-Dehydro-3-deoxy-L-fuconate. L-Fuconate <=> 2-Dehydro-3-deoxy-L-fuconate + H2O (R03688, EC 4.2.1.68). Catalysed by L-fuconate dehydratase: NT26_0136.
* 2-Dehydro-3-deoxy-L-fuconate <=> 2,4-Diketo-3-deoxy-L-fuconate. 2-Dehydro-3-deoxy-L-fuconate + NAD+ <=> 2,4-Diketo-3-deoxy-L-fuconate + NADH + H+ (R10690, EC 1.1.1.434). Catalysed by 2-dehydro-3-deoxy-L-fuconate 4-dehydrogenase: NT26_0137, Bdh (NT26_3950).
* 2,3,5-Trichlorodienelactone <=> 2,3,5-Trichloromaleylacetate. 2,3,5-Trichlorodienelactone + H2O <=> 2,3,5-Trichloromaleylacetate (R09136, EC 3.1.1.45). Catalysed by carboxymethylenebutenolidase: NT26_0386.
* 3-Chloro-2-methyldienelactone <=> 3-Chloro-2-methylmaleylacetate. 3-Chloro-2-methyldienelactone + H2O <=> 3-Chloro-2-methylmaleylacetate (R09220, EC 3.1.1.45). Catalysed by carboxymethylenebutenolidase: NT26_0386.
* 2-Chloro-5-methyl-cis-dienelactone <=> 2-Chloro-5-methylmaleylacetate. 2-Chloro-5-methyl-cis-dienelactone + H2O <=> 2-Chloro-5-methylmaleylacetate (R09222, EC 3.1.1.45). Catalysed by carboxymethylenebutenolidase: NT26_0386.
* 3-O-Methylgallate <=> Gallate. 3-O-Methylgallate + Tetrahydrofolate <=> Gallate + 5-Methyltetrahydrofolate (R09271, EC 2.1.1.341). Catalysed by vanillate/3-O-methylgallate O-demethylase: gcvT.
* 1D-chiro-Inositol <=> 1-Keto-D-chiro-inositol. 1D-chiro-Inositol + NAD+ <=> 1-Keto-D-chiro-inositol + NADH + H+ (R09951, EC 1.1.1.369). Catalysed by myo-inositol 2-dehydrogenase / D-chiro-inositol 1-dehydrogenase: idhA.
* 1-Keto-D-chiro-inositol <=> 2,4,6/3,5-Pentahydroxycyclohexanone (R09952, EC 5.3.99.11). Catalysed by 2-keto-myo-inositol isomerase: NT26_0567.
* 4-Hydroxyisophthalate <=> 3,4-Dihydroxybenzoate. 4-Hydroxyisophthalate + Oxygen + NADH + H+ <=> 3,4-Dihydroxybenzoate + H2O + NAD+ + CO2 (R11197, EC 1.14.13.-). Catalysed by 4-hydroxyisophthalate hydroxylase: NT26_1026.
* 4-Hydroxyisophthalate <=> 3,4-Dihydroxybenzoate. 4-Hydroxyisophthalate + Oxygen + NADPH + H+ <=> 3,4-Dihydroxybenzoate + H2O + NADP+ + CO2 (R11198, EC 1.14.13.-). Catalysed by 4-hydroxyisophthalate hydroxylase: NT26_1026.

Other genes on the map
* kduI (NT26_2979): 4-deoxy-L-threo-5-hexosulose-uronate ketol-isomerase 2 [K01815; EC 5.3.1.17]
* kduI (NT26_3660): 4-deoxy-L-threo-5-hexosulose-uronate ketol-isomerase [K01815; EC 5.3.1.17]
* fdxB (NT26_1928): 2Fe-2S ferredoxin (FdII) [K04755]
* kdgF (NT26_2980): Pectin degradation protein kdgF [K26933; EC 4.2.99.25]

The pathway described above: Microbial metabolism in diverse environments - Pseudorhizobium banfieldiae
KEGG pathway rht01120

Modules complete in this genome
* Pentose phosphate pathway (Pentose phosphate cycle) (M00004)
* Pentose phosphate pathway, oxidative phase, glucose-6P => ribulose-5P (M00006)
* Pentose phosphate pathway, non-oxidative phase, fructose-6P => ribose-5P (M00007)
* Entner-Doudoroff pathway, glucose-6P => glyceraldehyde-3P + pyruvate (M00008)
* Sulfur oxidation, SOX system, thiosulfate => sulfate (M00595)
* Reductive pentose phosphate cycle (Calvin cycle) (M00165)
* CAM (Crassulacean acid metabolism), light (M00169)
* Ectoine degradation, ectoine => aspartate (M00919)
